Steroid biosynthesis in Rhodothermus marinus SG0.5JP17-172
Subsystem of Path2Models BMID000000140808, a genome-scale metabolic model of Rhodothermus marinus SG0.5JP17-172. It holds 2 reactions and 1 gene.
The model assigns no subsystems; reactions are grouped by the KEGG pathway of their KEGG reaction, so a group may be only a fragment of its pathway. Arrows are two-way because the pipeline did not curate directions.

1. farnesyl-diphosphate:farnesyl-diphosphate farnesyltransferase (MNXR59177_i), EC 2.5.1.-, 2.5.1.103, 2.5.1.21, 2.5.1.96
   2 Farnesyl diphosphate <-> diphosphate(3-) + presqualene diphosphate  (intracellular)
   Genes: MetaCyc_GJAN_1344_MONOMER
   KEGG R00702

2. presqualene-diphosphate diphosphate-lyase (reducing, squalene-forming) (MNXR8602_i), EC 1.3.1.-, 1.3.1.96, 2.5.1.21
   H(+) + presqualene diphosphate + NADPH <-> diphosphate(3-) + squalene + NADP(+)  (intracellular)
   Genes: MetaCyc_GJAN_1344_MONOMER
   KEGG R02872